525368.3 (emmamglass/ProbioticsAndWomensHealth): Glycerolipid metabolism
Organism: Mycobacterium parascrofulaceum ATCC BAA-614
8 reactions and 55 genes.
The model file names no subsystems; reactions are grouped by the subsystem or pathway that their identifiers have in BiGG, VMH, KEGG or MetaCyc, so a group may be only a fragment of its pathway.
Identifiers like myn:MyAD_13535 are KEGG genes, often of other species, which seem to stand in for this genome's matching genes.

reaction | equation | compartment | EC | gene rule | PMID
rxn32139_c: D-Glyceraldehyde:Nad+ Oxidoreductase | D-Glyceraldehyde + H2O + NAD → Glycerate + NADH + 2 H+ | cytosol | 1.2.1.3 | myn:MyAD_13535 or mft:XA26_02710 or mshg:MSG_00310 or myo:OEM_08170 or mid:MIP_00227 or mia:OCU_17300 or mgro:FZ046_10785 or mir:OCQ_12480 or mav:MAV_1275 or mia:OCU_48610 or myo:OEM_06140 or sld:T261_0279 or myo:OEM_50510 or mpa:MAP_1658 | -
rxn06145_c: Acyl-Coa:1,2-Diacyl-Sn-Glycerol O-Acyltransferase | Triglyceride + CoA ⇌ 1,2-Diacyl-sn-glycerol + Acyl-CoA | cytosol | 2.3.1.20 | mkn:MKAN_00070 or mir:OCQ_18150 or mkn:MKAN_12945 or mmal:CKJ54_23210 or mchi:AN480_01580 or mkn:MKAN_25895 or mav:MAV_0214 or mmal:CKJ54_19220 or mit:OCO_32050 or rfa:A3L23_02389 or mmm:W7S_24025 or mkn:MKAN_03610 or mpa:MAP_1969c or mlp:MLM_0294 or mid:MIP_03731 or mpa:MAP_1609c or mva:Mvan_2954 or mav:MAV_4336 or mkn:MKAN_25925 or mli:MULP_01967 or mir:OCQ_06450 or mav:MAV_1686 | -
rxn06139_c: ATP:1,2-diacylglycerol 3-phosphotransferase | ATP + 1,2-Diacyl-sn-glycerol ⇌ 1,2-diacyl-sn-glycerol 3-phosphate + ADP + H+ | cytosol | 2.7.1.107 | bcn:Bcen_1660 or vil:CFK37_08865 or myo:OEM_19600 or mee:DA075_35255 or acp:A2cp1_3831 | -
rxn15536_c: Diacylglycerol Acylhydrolase | H2O + 1,2-Diacyl-sn-glycerol ⇌ Glyceride + Carboxylic acid + H+ | cytosol | 3.1.1.3, 3.1.1.79 | mab:MAB_4351 or mcx:BN42_41116 or mmi:MMAR_1547 or mkn:MKAN_22565 or rhs:A3Q41_01124 or mcz:BN45_60087 or mmae:MMARE11_14600 or mli:MULP_01676 | -
rxn15667_c: Monoacylglycerol Acylhydrolase | H2O + Glyceride ⇌ Carboxylic acid + H+ + Glycerol | cytosol | 3.1.1.23, 3.1.1.79 | rhw:BFN03_00240 or mrm:A7982_13246 | -
rxn00615_c: ATP:glycerol 3-phosphotransferase | ATP + Glycerol ⇌ ADP + H+ + Glycerol-3-phosphate | cytosol | 2.7.1.30 | mav:MAV_0406 | -
rxn00610_c: Sn-Glycerol-3-Phosphate Phosphohydrolase | Glycerol-3-phosphate + H2O → Glycerol + Phosphate | cytosol | 3.1.3.21 | mjd:JDM601_1848 or myo:OEM_28440 or jte:ASJ30_01335 | -
rxn15315_c: Triacylglycerol acylhydrolase | H2O + Triglyceride ⇌ 1,2-Diacyl-sn-glycerol + H+ + Fatty acid | cytosol | 3.1.1.3 | mab:MAB_4351 or mcx:BN42_41116 or mmi:MMAR_1547 or mkn:MKAN_22565 or rhs:A3Q41_01124 or mcz:BN45_60087 or mmae:MMARE11_14600 or mli:MULP_01676 | -